A KEGG organism pathway
Organism: Camellia sinensis (tea plant) (Eukaryotes > Plants > Eudicots > Tea family)
Projected from a reference pathway through KEGG orthologs, so not all of it need apply to this organism.

## Reaction sequence 1
(1) ADP => dADP. dADP + Thioredoxin disulfide + H2O <=> Thioredoxin + ADP (R02017, EC 1.17.4.1). Catalysed by ribonucleoside-diphosphate reductase subunit M1: 114258763, RNR1 (114296021), 114315016; ribonucleoside-diphosphate reductase subunit M2: 114259360, 114262633, 114265729, TSO2 (114309373), 114314166.
(2) dADP <=> dATP. ATP + dADP <=> ADP + dATP (R01137, EC 2.7.4.6). Catalysed by nucleoside-diphosphate kinase: 114263021, NDPK2 (114266565), 114268670, 114271507, 114285621, 114285830, 114292832, 114309957.
(3) New starting compound: GDP => dGDP. dGDP + Thioredoxin disulfide + H2O <=> GDP + Thioredoxin (R02019, EC 1.17.4.1). Catalysed by ribonucleoside-diphosphate reductase subunit M1: 114258763, RNR1, 114315016; ribonucleoside-diphosphate reductase subunit M2: 114259360, 114262633, 114265729, TSO2, 114314166.
(4) dGDP <=> dGTP. ATP + dGDP <=> ADP + dGTP (R01857, EC 2.7.4.6). Catalysed by nucleoside-diphosphate kinase: 114263021, NDPK2, 114268670, 114271507, 114285621, 114285830, 114292832, 114309957.
(5) New starting compound: CDP => dCDP. dCDP + Thioredoxin disulfide + H2O <=> Thioredoxin + CDP (R02024, EC 1.17.4.1). Catalysed by ribonucleoside-diphosphate reductase subunit M1: 114258763, RNR1, 114315016; ribonucleoside-diphosphate reductase subunit M2: 114259360, 114262633, 114265729, TSO2, 114314166.
(6) dCDP <=> dCTP. ATP + dCDP <=> ADP + dCTP (R02326, EC 2.7.4.6). Catalysed by nucleoside-diphosphate kinase: 114263021, NDPK2, 114268670, 114271507, 114285621, 114285830, 114292832, 114309957.
(7) New starting compound: UDP <=> dUDP. dUDP + Thioredoxin disulfide + H2O <=> Thioredoxin + UDP (R02018, EC 1.17.4.1). Catalysed by ribonucleoside-diphosphate reductase subunit M1: 114258763, RNR1, 114315016; ribonucleoside-diphosphate reductase subunit M2: 114259360, 114262633, 114265729, TSO2, 114314166.
(8) dUDP <=> dUTP. ATP + dUDP <=> ADP + dUTP (R02331, EC 2.7.4.6). Catalysed by nucleoside-diphosphate kinase: 114263021, NDPK2, 114268670, 114271507, 114285621, 114285830, 114292832, 114309957.

## Reaction sequence 2
(1) UDP <=> dUDP. Reaction R02018 (114258763, RNR1, 114315016, 114259360, 114262633, 114265729, TSO2, 114314166), as in step 7 of reaction sequence 1.
(2) dUDP <=> dUTP. Reaction R02331 (114263021, NDPK2, 114268670, 114271507, 114285621, 114285830, 114292832, 114309957), as in step 8 of reaction sequence 1.
(3) dUTP => dUMP. dUTP + H2O <=> dUMP + Diphosphate (R02100, EC 3.6.1.23). Catalysed by dUTP diphosphatase: 114273804, 114277843, 114290219, 114295092, 114297489, 114297993, DUT1 (114305643), 114309774, 114309775, 114309776.
(4) dUMP => dTMP. dUMP + 5,10-Methylenetetrahydrofolate <=> Dihydrofolate + dTMP (R02101, EC 2.1.1.45). Catalysed by dihydrofolate reductase / thymidylate synthase: 114264669, 114288633.
(5) dTMP => dTDP. ATP + dTMP <=> ADP + dTDP (R02094, EC 2.7.4.9). Catalysed by dTMP kinase: 114259340, 114273313, 114299742, 114308074, 114309866.
(6) dTDP <=> dTTP. ATP + dTDP <=> ADP + dTTP (R02093, EC 2.7.4.6). Catalysed by nucleoside-diphosphate kinase: 114263021, NDPK2, 114268670, 114271507, 114285621, 114285830, 114292832, 114309957.

## Reaction sequence 3
(1) IMP => Xanthosine 5'-phosphate. IMP + NAD+ + H2O <=> Xanthosine 5'-phosphate + NADH + H+ (R01130, EC 1.1.1.205). Catalysed by IMP dehydrogenase: 114278007.
(2) Xanthosine 5'-phosphate => GMP. ATP + Xanthosine 5'-phosphate + Ammonia <=> AMP + Diphosphate + GMP (R01230, EC 6.3.5.2). Catalysed by GMP synthase (glutamine-hydrolysing): 114281822. Alternatively: ATP + Xanthosine 5'-phosphate + L-Glutamine + H2O <=> AMP + Diphosphate + GMP + L-Glutamate (R01231, EC 6.3.5.2). Catalysed by GMP synthase (glutamine-hydrolysing): 114281822.
(3) GMP <=> GDP. ATP + GMP <=> ADP + GDP (R00332, EC 2.7.4.8). Catalysed by guanylate kinase: 114269551, 114284573, 114286867, AGK2 (114321765).
(4) GDP <=> GTP. ATP + GDP <=> ADP + GTP (R00330, EC 2.7.4.6). Catalysed by nucleoside-diphosphate kinase: 114263021, NDPK2, 114268670, 114271507, 114285621, 114285830, 114292832, 114309957.

## Reaction sequence 4
(1) UMP <=> UDP. ATP + UMP <=> ADP + UDP (R00158, EC 2.7.4.14, 2.7.4.22). Catalysed by uridylate kinase: 114285346; UMP-CMP kinase: 114256347, 114302316, 114306278, 114322324.
(2) UDP <=> UTP. ATP + UDP <=> ADP + UTP (R00156, EC 2.7.4.6). Catalysed by nucleoside-diphosphate kinase: 114263021, NDPK2, 114268670, 114271507, 114285621, 114285830, 114292832, 114309957.
(3) UTP => CTP. ATP + UTP + Ammonia <=> ADP + Orthophosphate + CTP (R00571, EC 6.3.4.2). Catalysed by CTP synthase: 114262784, 114309289, 114309295. Alternatively: ATP + UTP + L-Glutamine + H2O <=> ADP + Orthophosphate + CTP + L-Glutamate (R00573, EC 6.3.4.2). Catalysed by CTP synthase: 114262784, 114309289, 114309295.
(4) CTP <=> CDP. ATP + CDP <=> ADP + CTP (R00570, EC 2.7.4.6). Catalysed by nucleoside-diphosphate kinase: 114263021, NDPK2, 114268670, 114271507, 114285621, 114285830, 114292832, 114309957.

## Reaction sequence 5
(1) IMP => N6-(1,2-Dicarboxyethyl)-AMP. GTP + IMP + L-Aspartate <=> GDP + Orthophosphate + N6-(1,2-Dicarboxyethyl)-AMP (R01135, EC 6.3.4.4). Catalysed by adenylosuccinate synthase: 114259814, 114262677, 114262687, 114291093, 114311730.
(2) N6-(1,2-Dicarboxyethyl)-AMP => AMP. N6-(1,2-Dicarboxyethyl)-AMP <=> Fumarate + AMP (R01083, EC 4.3.2.2). Catalysed by adenylosuccinate lyase: 114262762, 114263572, 114274913, 114291307, 114294153.
(3) AMP <=> ADP. ATP + AMP <=> 2 ADP (R00127, EC 2.7.4.3). Catalysed by adenylate kinase: 114255883, AMK2 (114262085), 114266790, 114274840, 114283112, 114286267, 114292167, 114293369, 114297037, 114301703, 114309923, 114312385, 114314001, 114315576, 114315578, 114316170; adenylate kinase: AAK6 (114269859), 114313547.
(4) ADP <=> ATP. ATP + NDP <=> ADP + Nucleoside triphosphate (R00331, EC 2.7.4.6). Catalysed by nucleoside-diphosphate kinase: 114263021, NDPK2, 114268670, 114271507, 114285621, 114285830, 114292832, 114309957.

## Reaction sequence 6 (genes listed for only part of it)
(1) AMP => IMP. AMP + H2O <=> IMP + Ammonia (R00181, EC 3.5.4.6). Catalysed by AMP deaminase: 114269944, 114291284, 114294955, FAC1 (114318525).
(2) IMP => Inosine. IMP + H2O <=> Inosine + Orthophosphate (R01126, EC 3.1.3.5). Catalysed by 5'/3'-nucleotidase: 114262119, 114316169, 114317088.
(3) From the substrate of step 1: AMP => Adenosine. AMP + H2O <=> Adenosine + Orthophosphate (R00183, EC 3.1.3.5). Catalysed by 5'/3'-nucleotidase: 114262119, 114316169, 114317088.
(4) Adenosine => Inosine. Reaction R01560. No gene is listed for this step.
(5) Inosine <=> Hypoxanthine. Reaction R01863. No gene is listed for this step.
(6) Hypoxanthine => Xanthine. Hypoxanthine + NAD+ + H2O <=> Xanthine + NADH + H+ (R01768, EC 1.17.1.4). Catalysed by xanthine dehydrogenase/oxidase: 114256370. Alternatively: Hypoxanthine + Oxygen + H2O <=> Xanthine + Hydrogen peroxide (R01769, EC 1.17.3.2). Catalysed by xanthine dehydrogenase/oxidase: 114256370.
(7) Xanthine => Urate. Xanthine + NAD+ + H2O <=> Urate + NADH + H+ (R02103, EC 1.17.1.4). Catalysed by xanthine dehydrogenase/oxidase: 114256370. Alternatively: Xanthine + H2O + Oxygen <=> Urate + Hydrogen peroxide (R02107, EC 1.17.3.2). Catalysed by xanthine dehydrogenase/oxidase: 114256370.

## Further reactions
  GMP => Guanosine. GMP + H2O <=> Guanosine + Orthophosphate (R01227, EC 3.1.3.5). Catalysed by 5'/3'-nucleotidase: 114262119, 114316169, 114317088.
  ADP => AMP. ADP + H2O <=> AMP + Orthophosphate (R00122, EC 3.6.1.5). Catalysed by apyrase: 114270951, 114270952, 114275523, 114279892, 114314782; apyrase: 114258276.
  Adenine <=> AMP. AMP + Diphosphate <=> Adenine + 5-Phospho-alpha-D-ribose 1-diphosphate (R00190, EC 2.4.2.7). Catalysed by adenine phosphoribosyltransferase: 114255772, 114259080, 114259449, 114282441, 114293178, 114307710, 114308624, 114310985, 114322849.
  Hypoxanthine => IMP. IMP + Diphosphate <=> Hypoxanthine + 5-Phospho-alpha-D-ribose 1-diphosphate (R01132, EC 2.4.2.8). Catalysed by hypoxanthine phosphoribosyltransferase: 114271152.
  GDP => GMP. GDP + H2O <=> GMP + Orthophosphate (R00328, EC 3.6.1.5). Catalysed by apyrase: 114270951, 114270952, 114275523, 114279892, 114314782; apyrase: 114258276.
  dGMP => Deoxyguanosine. dGMP + H2O <=> Deoxyguanosine + Orthophosphate (R01968, EC 3.1.3.5, 3.1.3.89). Catalysed by 5'/3'-nucleotidase: 114262119, 114316169, 114317088; 5'-deoxynucleotidase: 114258973, 114261680, 114291298, 114304980, 114315526.
  Guanine => GMP. GMP + Diphosphate <=> Guanine + 5-Phospho-alpha-D-ribose 1-diphosphate (R01229, EC 2.4.2.8). Catalysed by hypoxanthine phosphoribosyltransferase: 114271152.
  dGMP <=> dGDP. ATP + dGMP <=> ADP + dGDP (R02090, EC 2.7.4.8). Catalysed by guanylate kinase: 114269551, 114284573, 114286867, AGK2.
  CDP => CMP. CDP + H2O <=> CMP + Orthophosphate (R00514, EC 3.6.1.5). Catalysed by apyrase: 114270951, 114270952, 114275523, 114279892, 114314782; apyrase: 114258276.
  Uracil => UMP. UMP + Diphosphate <=> Uracil + 5-Phospho-alpha-D-ribose 1-diphosphate (R00966, EC 2.4.2.9). Catalysed by uracil phosphoribosyltransferase: 114273537, 114297397.
  UMP => Uridine. UMP + H2O <=> Uridine + Orthophosphate (R00963, EC 3.1.3.5). Catalysed by 5'/3'-nucleotidase: 114262119, 114316169, 114317088.
  Uridine => UMP. ATP + Uridine <=> ADP + UMP (R00964, EC 2.7.1.48). Catalysed by uridine kinase: 114255879, 114259336, 114268192, 114271791, 114283272, 114286637, 114306997, 114312127, 114315677, 114323087.
  Uridine => UMP. GTP + Uridine <=> GDP + UMP (R00968, EC 2.7.1.48). Catalysed by uridine kinase: 114255879, 114259336, 114268192, 114271791, 114283272, 114286637, 114306997, 114312127, 114315677, 114323087.
  Uridine => Uracil. Uridine + H2O <=> Uracil + D-Ribose (R01080, EC 3.2.2.3). Catalysed by uridine nucleosidase: 114256864, 114256870, 114262242, 114276766, 114299867, 114302100, 114304125, 114304748, 114317401, 114322048, 114322050, 114322051, 114323461.
  CMP => Cytidine. CMP + H2O <=> Cytidine + Orthophosphate (R00511, EC 3.1.3.5, 3.1.3.91). Catalysed by 5'/3'-nucleotidase: 114262119, 114316169, 114317088; 7-methylguanosine nucleotidase: 114257892.
  Cytidine => CMP. ATP + Cytidine <=> ADP + CMP (R00513, EC 2.7.1.48). Catalysed by uridine kinase: 114255879, 114259336, 114268192, 114271791, 114283272, 114286637, 114306997, 114312127, 114315677, 114323087.
  CMP <=> CDP. ATP + CMP <=> ADP + CDP (R00512, EC 2.7.4.14). Catalysed by UMP-CMP kinase: 114256347, 114302316, 114306278, 114322324.
  Cytidine => CMP. GTP + Cytidine <=> GDP + CMP (R00517, EC 2.7.1.48). Catalysed by uridine kinase: 114255879, 114259336, 114268192, 114271791, 114283272, 114286637, 114306997, 114312127, 114315677, 114323087.
  Cytidine => Uridine. Cytidine + H2O <=> Uridine + Ammonia (R01878, EC 3.5.4.5). Catalysed by cytidine deaminase: 114286292, CDA1 (114290474), 114318611.
  dCTP => dCMP. dCTP + H2O <=> dCMP + Diphosphate (R01668, EC 3.6.1.12). Catalysed by dCTP diphosphatase: 114258536, 114269991, 114302655, 114317937.
  dCMP => dUMP. dCMP + H2O <=> dUMP + Ammonia (R01663, EC 3.5.4.12). Catalysed by dCMP deaminase: 114291644.
  dUMP => dUDP. ATP + dUMP <=> ADP + dUDP (R02098, EC 2.7.4.9). Catalysed by dTMP kinase: 114259340, 114273313, 114299742, 114308074, 114309866.
  dUMP => Deoxyuridine. dUMP + H2O <=> Deoxyuridine + Orthophosphate (R02102, EC 3.1.3.5, 3.1.3.89). Catalysed by 5'/3'-nucleotidase: 114262119, 114316169, 114317088; 5'-deoxynucleotidase: 114258973, 114261680, 114291298, 114304980, 114315526.
  Deoxyuridine => dUMP. ATP + Deoxyuridine <=> ADP + dUMP (R02099, EC 2.7.1.21). Catalysed by thymidine kinase: 114256402, 114256447, 114266939, 114271164, 114293066, TK1A (114297506), 114302714, 114319399.
  dCMP => Deoxycytidine. dCMP + H2O <=> Deoxycytidine + Orthophosphate (R01664, EC 3.1.3.5, 3.1.3.89). Catalysed by 5'/3'-nucleotidase: 114262119, 114316169, 114317088; 5'-deoxynucleotidase: 114258973, 114261680, 114291298, 114304980, 114315526.
  dCMP <=> dCDP. ATP + dCMP <=> ADP + dCDP (R01665, EC 2.7.4.14). Catalysed by UMP-CMP kinase: 114256347, 114302316, 114306278, 114322324.
  Deoxycytidine => Deoxyuridine. Deoxycytidine + H2O <=> Deoxyuridine + Ammonia (R02485, EC 3.5.4.5). Catalysed by cytidine deaminase: 114286292, CDA1, 114318611.
  dTMP => Thymidine. dTMP + H2O <=> Thymidine + Orthophosphate (R01569, EC 3.1.3.5, 3.1.3.89). Catalysed by 5'/3'-nucleotidase: 114262119, 114316169, 114317088; 5'-deoxynucleotidase: 114258973, 114261680, 114291298, 114304980, 114315526.
  Thymidine => dTMP. ATP + Thymidine <=> ADP + dTMP (R01567, EC 2.7.1.21). Catalysed by thymidine kinase: 114256402, 114256447, 114266939, 114271164, 114293066, TK1A, 114302714, 114319399.
  dTDP => dTMP. dTDP + H2O <=> dTMP + Orthophosphate (R02092, EC 3.6.1.5). Catalysed by apyrase: 114270951, 114270952, 114275523, 114279892, 114314782; apyrase: 114258276.
  dTTP => dTDP. dTTP + H2O <=> dTDP + Orthophosphate (R02095, EC 3.6.1.5). Catalysed by apyrase: 114270951, 114270952, 114275523, 114279892, 114314782; apyrase: 114258276.
  dTTP => dTMP. dTTP + H2O <=> dTMP + Diphosphate (R11323, EC 3.6.1.9). Catalysed by ectonucleotide pyrophosphatase/phosphodiesterase family member 1/3: 114289480, 114290471.
  Adenosine <=> AMP. ATP + Adenosine <=> ADP + AMP (R00185, EC 2.7.1.20). Catalysed by adenosine kinase: 114262589.
  Xanthine => Xanthosine 5'-phosphate. Xanthosine 5'-phosphate + Diphosphate <=> Xanthine + 5-Phospho-alpha-D-ribose 1-diphosphate (R02142, EC 2.4.2.8). Catalysed by hypoxanthine phosphoribosyltransferase: 114271152.
  Xanthosine 5'-phosphate => Xanthosine. Xanthosine 5'-phosphate + H2O <=> Xanthosine + Orthophosphate (R02719, EC 3.1.3.5). Catalysed by 5'/3'-nucleotidase: 114262119, 114316169, 114317088.
  ATP => ADP. ATP + H2O <=> ADP + Orthophosphate (R00086, EC 3.6.1.15, 3.6.1.5). Catalysed by apyrase: 114270951, 114270952, 114275523, 114279892, 114314782; nucleoside-triphosphatase: 114308266; apyrase: 114258276.
  ATP => AMP. ATP + H2O <=> AMP + Diphosphate (R00087, EC 3.6.1.9). Catalysed by ectonucleotide pyrophosphatase/phosphodiesterase family member 1/3: 114289480, 114290471.
  GTP => GDP. GTP + H2O <=> GDP + Orthophosphate (R00335, EC 3.6.1.5). Catalysed by apyrase: 114270951, 114270952, 114275523, 114279892, 114314782; apyrase: 114258276.
  GTP => GMP. GTP + H2O <=> GMP + Diphosphate (R00426, EC 3.6.1.9). Catalysed by ectonucleotide pyrophosphatase/phosphodiesterase family member 1/3: 114289480, 114290471.
  UTP => UDP. UTP + H2O <=> UDP + Orthophosphate (R00159, EC 3.6.1.5). Catalysed by apyrase: 114270951, 114270952, 114275523, 114279892, 114314782; apyrase: 114258276.
  UTP => UMP. UTP + H2O <=> UMP + Diphosphate (R00662, EC 3.6.1.9). Catalysed by ectonucleotide pyrophosphatase/phosphodiesterase family member 1/3: 114289480, 114290471.
  CTP => CMP. CTP + H2O <=> CMP + Diphosphate (R00515, EC 3.6.1.9). Catalysed by ectonucleotide pyrophosphatase/phosphodiesterase family member 1/3: 114289480, 114290471.
  CTP => CDP. CTP + H2O <=> CDP + Orthophosphate (R00569, EC 3.6.1.5). Catalysed by apyrase: 114270951, 114270952, 114275523, 114279892, 114314782; apyrase: 114258276.
  XTP => Xanthosine 5'-phosphate. XTP + H2O <=> Xanthosine 5'-phosphate + Diphosphate (R02720, EC 3.6.1.66). Catalysed by XTP/dITP diphosphohydrolase: 114268387, 114278304.
  dIDP <=> dITP. ATP + dIDP <=> ADP + dITP (R03530, EC 2.7.4.6). Catalysed by nucleoside-diphosphate kinase: 114263021, NDPK2, 114268670, 114271507, 114285621, 114285830, 114292832, 114309957.
  dITP => 2'-Deoxyinosine 5'-phosphate. dITP + H2O <=> 2'-Deoxyinosine 5'-phosphate + Diphosphate (R03531, EC 3.6.1.66). Catalysed by XTP/dITP diphosphohydrolase: 114268387, 114278304.
  2'-Deoxyinosine 5'-phosphate => Deoxyinosine. 2'-Deoxyinosine 5'-phosphate + H2O <=> Deoxyinosine + Orthophosphate (R12958, EC 3.1.3.5, 3.1.3.89). Catalysed by 5'/3'-nucleotidase: 114262119, 114316169, 114317088; 5'-deoxynucleotidase: 114258973, 114261680, 114291298, 114304980, 114315526.
  ITP => IDP. ITP + H2O <=> IDP + Orthophosphate (R00719, EC 3.6.1.5). Catalysed by apyrase: 114270951, 114270952, 114275523, 114279892, 114314782; apyrase: 114258276.
  IDP <=> ITP. ATP + IDP <=> ADP + ITP (R00722, EC 2.7.4.6). Catalysed by nucleoside-diphosphate kinase: 114263021, NDPK2, 114268670, 114271507, 114285621, 114285830, 114292832, 114309957.
  IDP => IMP. IDP + H2O <=> IMP + Orthophosphate (R00961, EC 3.6.1.5). Catalysed by apyrase: 114270951, 114270952, 114275523, 114279892, 114314782; apyrase: 114258276.
  dAMP <=> dADP. ATP + dAMP <=> ADP + dADP (R01547, EC 2.7.4.3). Catalysed by adenylate kinase: 114255883, AMK2, 114266790, 114274840, 114283112, 114286267, 114292167, 114293369, 114297037, 114301703, 114309923, 114312385, 114314001, 114315576, 114315578, 114316170; adenylate kinase: AAK6, 114313547.
  dAMP => Deoxyadenosine. dAMP + H2O <=> Deoxyadenosine + Orthophosphate (R02088, EC 3.1.3.5, 3.1.3.89). Catalysed by 5'/3'-nucleotidase: 114262119, 114316169, 114317088; 5'-deoxynucleotidase: 114258973, 114261680, 114291298, 114304980, 114315526.

The pathway described above: Nucleotide metabolism - Camellia sinensis (tea plant)
KEGG pathway csin01232
Class: Pathway map

## Modules complete in this genome
  Adenine ribonucleotide biosynthesis, IMP => ADP,ATP (M00049)
  Guanine ribonucleotide biosynthesis, IMP => GDP,GTP (M00050)
  Pyrimidine ribonucleotide biosynthesis, UMP => UDP/UTP,CDP/CTP (M00052)
  Deoxyribonucleotide biosynthesis, ADP/GDP/CDP/UDP => dATP/dGTP/dCTP/dUTP (M00053)
  Pyrimidine deoxyribonucleotide biosynthesis, UDP => dTTP (M00938)
